Rhamnolipid Biosynthesis RL(16:1(3-OH,9Z)/14:1(3-OH,7Z)) (SMP0645975)

Organism: Prevotella nanceiensis DSM 19126 = JCM 15639
Category: Metabolite Pathway / Metabolic
Propagated by homology from SMP0122458

Reactions among these elements
1. dTDP-D-glucose => dTDP-4-dehydro-6-deoxy-D-glucose + Water; catalysed by dTDP-glucose 4,6-dehydratase

Metabolites
(3R)-3-Hydroxyacyl-[acyl-carrier protein] ; [Acyl-carrier protein]; diRL(16:1(3-OH,9Z)/14:1(3-OH,7Z)); dTDP-4-dehydro-6-deoxy-D-glucose; dTDP-4-dehydro-β-L-rhamnose; dTDP-D-glucose; dTDP-β-L-rhamnose; Fatty acid; Glucose 1-phosphate; Glucose 6-phosphate; HAA(16:1(3-OH,9Z)/14:1(3-OH,7Z)); Hydrogen Ion; Magnesium; monoRL(16:1(3-OH,9Z)/14:1(3-OH,7Z)); NAD; NADP; NADPH; Pyrophosphate; Thymidine 5'-triphosphate; Water

Description
Rhamnolipids (RL) consist of a fatty acyl moiety composed of a 3-(3-hydroxyalkanoyloxy)alkaloid acid (HAA) and a sugar moiety composed of one or two rhamnose sugars. Rhamnolipids function as surfactants and virulence factors and are involved in biofilm formation and cell motility. The rhamnose sugar component is produced via the dTDP-L-rhamnose biosynthetic pathway which forms dTDP-L-rhamnose from glucose 6-phosphate (G6P) in five steps. First, glucose 6-phosphate is converted into glucose 1-phosphate (G1P) via the enzyme phosphoglucomutase (AlgC). Second, glucose 1-phosphate is converted into dTDP-D-glucose via the enzyme glucose-1-phosphate thymidylyltransferase (RmlA). Third, dTDP-D-glucose is converted into dTDP-4-dehydro-6-deoxy-D-glucose via the enzyme dTDP-glucose 4,6-dehydratase (RmlB). Fourth, dTDP-4-dehydro-6-deoxy-D-glucose is converted into dTDP-4-dehydro-L-rhamnose via the enzyme dTDP-4-dehydrorhamnose 3,5-epimerase (RmlC). Fifth, dTDP-4-dehydro-L-rhamnose is converted into dTDP-L-rhamnose via the enzyme dTDP-4-dehydrorhamnose reductase (RmlD). The HAA component is synthesized from 3-hydroxyacyl-[acyl-carrier protein] diverted from fatty acid biosynthesis via the enzyme 3-(3-hydroxydecanoyloxy)decanoate synthase (RhIA). The final step in rhamnolipid biosynthesis is the formation of the glycosidic link between the rhamnose sugar component and the HAA component. This is accomplished by two rhamnosyltransferases (RhlB and RhlC) which catalyze sequential glycosyl transfer reactions to first form mono-rhamnolipids (via RhIB) and then di-rhamnolipids (via RhIC). RHlA, RHlB, and RHlC are associated with the inner membrane.